Pentose and glucuronate interconversions in Escherichia coli str. K-12 substr. MG1655
Subsystem of Path2Models BMID000000140222, a genome-scale metabolic model of Escherichia coli str. K-12 substr. MG1655. It holds 27 reactions and 28 genes.
The model assigns no subsystems; reactions are grouped by the KEGG pathway of their KEGG reaction, so a group may be only a fragment of its pathway. Arrows are two-way because the pipeline did not curate directions.

- D-xylulose 5-phosphate(2-) <-> D-ribulose 5-phosphate(2-) in the intracellular. D-Ribulose-5-phosphate 3-epimerase (EC 5.1.3.1), encoded by rpe.
- H(+) + D-ribulose 5-phosphate(2-) + ADP <-> ATP + D-Ribulose in the intracellular. ATP:D-ribulose 5-phosphotransferase (EC 2.7.1.16, 2.7.1.47), encoded by araB.
- H(+) + 3-dehydro-L-gulonate 6-phosphate <-> L-xylulose 5-phosphate(2-) + CO(2) in the intracellular. 3-dehydro-L-gulonate-6-phosphate carboxy-lyase (EC 4.1.1.85), encoded by sgbH or ulaD.
- L-xylulose 5-phosphate(2-) <-> L-ribulose 5-phosphate(2-) in the intracellular. L-ribulose-5-phosphate 3-epimerase (EC 5.-.-.-, 5.1.3.1, 5.1.3.22), encoded by sgbU or ulaE.
- H(+) + ADP + L-ribulose 5-phosphate(2-) <-> L-Ribulose + ATP in the intracellular. ATP:L-ribulose 5-phosphotransferase (EC 2.7.1.16), encoded by araB.
- L-arabinopyranose <-> L-Ribulose in the intracellular. L-Arabinose aldose-ketose-isomerase (EC 5.3.1.4), encoded by araA.
- D-xylulose 5-phosphate(2-) <-> L-ribulose 5-phosphate(2-) in the intracellular. L-ribulose-5-phosphate 4-epimerase (EC 5.1.3.4), encoded by araD or sgbE or ulaF.
- H(+) + L-xylulose 5-phosphate(2-) + ADP <-> ATP + L-Xylulose in the intracellular. ATP:L-xylulose 5-phosphotransferase (EC 2.7.1.53), encoded by lyxK.
- ATP + L-Xylulose <-> ADP + L-Xylulose 1-phosphate in the intracellular. ATP:L-xylulose 1-phosphotransferase (EC 2.7.1.5), encoded by rhaB.
- H(+) + glycolaldehyde + glycerone phosphate <-> L-Xylulose 1-phosphate in the intracellular. L-xylulose 1-phosphate glycolaldehyde-lyase (glycerone-phosphate-forming) (EC 4.1.2.19), encoded by rhaD.
- H(+) + 3-dehydro-L-gulonate 6-phosphate + ADP <-> ATP + 3-dehydro-L-gulonate in the intracellular. ATP:3-dehydro-L-gulonate 6-phosphotransferase (EC 2.7.1.53), encoded by lyxK.
- H(+) + NADH(2-) + 2,3-diketogulonate <-> 3-dehydro-L-gulonate + NAD(+) in the intracellular. 3-Dehydro-L-gulonate:NAD+ 2-oxidoreductase (EC 1.1.1.130), encoded by yiaK.
- H(+) + NADPH + 2,3-diketogulonate <-> NADP(+) + 3-dehydro-L-gulonate in the intracellular. 3-Dehydro-L-gulonate:NADP+ 2-oxidoreductase (EC 1.1.1.130), encoded by yiaK.
- H2O + UDP-D-glucose(2-) + 2 NAD(+) <-> 3 H(+) + 2 NADH(2-) + UDP-alpha-D-glucuronate(3-) in the intracellular. UDP-glucose:NAD+ 6-oxidoreductase (EC 1.1.1.22), encoded by ugd.
- H(+) + NADH(2-) + D-fructuronate <-> D-mannonate + NAD(+) in the intracellular. D-Mannonate:NAD+ 5-oxidoreductase (EC 1.1.1.57), encoded by uxuB.
- H2O + 2-dehydro-3-deoxy-D-gluconate <-> D-mannonate in the intracellular. D-mannonate hydro-lyase (EC 4.2.1.8), encoded by uxuA.
- H(+) + NADH(2-) + D-Tagaturonate <-> D-altronate + NAD(+) in the intracellular. D-Altronate:NAD+ 3-oxidoreductase (EC 1.1.1.57, 1.1.1.58), encoded by uxaB.
- H2O + 2-dehydro-3-deoxy-D-gluconate <-> D-altronate in the intracellular. D-altronate hydro-lyase (2-dehydro-3-deoxy-D-gluconate-forming) (EC 4.2.1.7), encoded by uxaA.
- H(+) + NADH(2-) + 3-deoxy-D-glycero-hexo-2,5-diulosonate <-> 2-dehydro-3-deoxy-D-gluconate + NAD(+) in the intracellular. 2-Dehydro-3-deoxy-D-gluconate:NAD+ 5-oxidoreductase (EC 1.1.1.125, 1.1.1.127), encoded by kduD.
- acceptor beta-D-glucuronoside + H2O <-> D-glucopyranuronate + a primary alcohol in the intracellular. beta-D-glucuronoside glucuronosohydrolase (EC 3.2.1.31), encoded by uidA.
- D-glucopyranuronate <-> D-fructuronate in the intracellular. D-glucuronate aldose-ketose-isomerase (EC 5.3.1.12), encoded by uxaC.
- H(+) + D-xylulose 5-phosphate(2-) + ADP <-> ATP + D-Xylulose in the intracellular. ATP:D-xylulose 5-phosphotransferase (EC 2.7.1.17), encoded by xylB.
- D-xylose <-> D-Xylulose in the intracellular. D-xylose aldose-ketose-isomerase (EC 5.3.1.5), encoded by xylA.
- H(+) + diphosphate(3-) + UDP-D-glucose(2-) <-> H(+) + UTP (3-) + alpha-D-glucose 1-phosphate(2-) in the intracellular. UTP:alpha-D-glucose-1-phosphate uridylyltransferase (EC 2.7.7.9), encoded by galU or galF.
- D-Tagaturonate <-> alpha-D-galacturonate in the intracellular. D-Galacturonate aldose-ketose-isomerase (EC 5.3.1.12), encoded by uxaC.
- H2O + a pectin <-> methanol + Pectate in the intracellular. Pectin pectylhydrolase (EC 3.1.1.11), encoded by ybhC.
- 5-dehydro-4-deoxy-D-glucuronate <-> 3-deoxy-D-glycero-hexo-2,5-diulosonate in the intracellular. 5-Dehydro-4-deoxy-D-glucuronate ketol-isomerase (EC 5.3.1.17), encoded by kduI.